Fatty acid synthesis in Clostridioides difficile QCD 23m63
Subsystem of AGORA2 Clostridioides difficile QCD 23m63, a genome-scale metabolic model of Clostridioides difficile QCD 23m63, version 2.01. It holds 87 reactions and 8 genes.

1. 10-methyl-undecanoyl-ACPmalonyl-[acyl-carrier-protein] C-acyltransferase (decarboxylating), EC 2.3.1.41
   10-methyl-undecanoyl-ACP + H+ + Malonyl-[acyl-carrier protein] -> 12-methyl-3-oxo-tridecanoyl-ACP + acyl carrier protein + CO2  (cytosol)
   Genes: QAE_RS0205760 and QAE_RS0205735

2. 12-methyl-3-oxo-tridecanoyl-ACPNADP+ oxidoreductase, EC 1.1.1.100
   12-methyl-3-oxo-tridecanoyl-ACP + H+ + NADPH <-> 12-methyl-3-hydroxy-tridecanoyl-ACP + NADP+  (cytosol)
   Genes: QAE_RS0205750 or QAE_RS0212685 or QAE_RS0200485

3. 10-methyl-dodecanoyl-ACPmalonyl-[acyl-carrier-protein] C-acyltransferase (decarboxylating), EC 2.3.1.41
   10-methyl-dodecanoyl-ACP + H+ + Malonyl-[acyl-carrier protein] -> 12-methyl-3-oxo-tetra-decanoyl-ACP + acyl carrier protein + CO2  (cytosol)
   Genes: QAE_RS0205735 and QAE_RS0205760

4. 12-methyl-3-oxo-tetra-decanoyl-ACPNADP+ oxidoreductase, EC 1.1.1.100
   12-methyl-3-oxo-tetra-decanoyl-ACP + H+ + NADPH <-> 12-methyl-3-hydroxy-tetra-decanoyl-ACP + NADP+  (cytosol)
   Genes: QAE_RS0212685 or QAE_RS0205750 or QAE_RS0200485

5. 11-methyl-dodecanoyl-ACPmalonyl-[acyl-carrier-protein] C-acyltransferase (decarboxylating), EC 2.3.1.41
   11-methyl-dodecanoyl-ACP + H+ + Malonyl-[acyl-carrier protein] -> 13-methyl-3-oxo-tetra-decanoyl-ACP + acyl carrier protein + CO2  (cytosol)
   Genes: QAE_RS0205760 and QAE_RS0205735

6. 13-methyl-3-oxo-tetra-decanoyl-ACPNADP+ oxidoreductase, EC 1.1.1.100
   13-methyl-3-oxo-tetra-decanoyl-ACP + H+ + NADPH <-> 13-methyl-3-hydroxy-tetra-decanoyl-ACP + NADP+  (cytosol)
   Genes: QAE_RS0205750 or QAE_RS0212685 or QAE_RS0200485

7. 12-methyl-tridecanoyl-ACPmalonyl-[acyl-carrier-protein] C-acyltransferase (decarboxylating), EC 2.3.1.41
   12-methyl-tridecanoyl-ACP + H+ + Malonyl-[acyl-carrier protein] -> 14-methyl-3-oxo-pentadecanoyl-ACP + acyl carrier protein + CO2  (cytosol)
   Genes: QAE_RS0205735 and QAE_RS0205760

8. 14-methyl-3-oxo-pentadecanoyl-ACPNADP+ oxidoreductase, EC 1.1.1.100
   14-methyl-3-oxo-pentadecanoyl-ACP + H+ + NADPH <-> 14-methyl-3-hydroxy-pentadecanoyl-ACP + NADP+  (cytosol)
   Genes: QAE_RS0200485 or QAE_RS0212685 or QAE_RS0205750

9. 12-methyl-tetra-decanoyl-ACPmalonyl-[acyl-carrier-protein] C-acyltransferase (decarboxylating), EC 2.3.1.41
   12-methyl-tetra-decanoyl-ACP + H+ + Malonyl-[acyl-carrier protein] -> 14-methyl-3-oxo-hexa-decanoyl-ACP + acyl carrier protein + CO2  (cytosol)
   Genes: QAE_RS0205735 and QAE_RS0205760

10. 14-methyl-3-oxo-hexa-decanoyl-ACPNADP+ oxidoreductase, EC 1.1.1.100
   14-methyl-3-oxo-hexa-decanoyl-ACP + H+ + NADPH <-> 14-methyl-3-hydroxy-hexa-decanoyl-ACP + NADP+  (cytosol)
   Genes: QAE_RS0212685 or QAE_RS0205750 or QAE_RS0200485

11. 13-methyl-tetra-decanoyl-ACPmalonyl-[acyl-carrier-protein] C-acyltransferase (decarboxylating), EC 2.3.1.41
   13-methyl-tetra-decanoyl-ACP + H+ + Malonyl-[acyl-carrier protein] -> 15-methyl-3-oxo-hexa-decanoyl-ACP + acyl carrier protein + CO2  (cytosol)
   Genes: QAE_RS0205735 and QAE_RS0205760

12. 15-methyl-3-oxo-hexa-decanoyl-ACPNADP+ oxidoreductase, EC 1.1.1.100
   15-methyl-3-oxo-hexa-decanoyl-ACP + H+ + NADPH <-> 15-methyl-3-hydroxy-hexa-decanoyl-ACP + NADP+  (cytosol)
   Genes: QAE_RS0200485 or QAE_RS0205750 or QAE_RS0212685

13. 2-methylpropionyl-ACPmalonyl-[acyl-carrier-protein] C-acyltransferase (decarboxylating), EC 2.3.1.41
   2-methylpropionyl-ACP,isobutyryl-ACP + H+ + Malonyl-[acyl-carrier protein] -> 4-methyl-3-oxo-pentanoyl-ACP + acyl carrier protein + CO2  (cytosol)
   Genes: QAE_RS0205760 and QAE_RS0205735

14. 4-methyl-3-oxo-pentanoyl-ACPNADP+ oxidoreductase, EC 1.1.1.100
   4-methyl-3-oxo-pentanoyl-ACP + H+ + NADPH <-> 4-methyl-3-hydroxy-pentanoyl-ACP + NADP+  (cytosol)
   Genes: QAE_RS0200485 or QAE_RS0212685 or QAE_RS0205750

15. 3-methylbutanoyl-ACPmalonyl-[acyl-carrier-protein] C-acyltransferase (decarboxylating), EC 2.3.1.41
   3-methylbutanoyl-ACP,isovaleryl-ACP + H+ + Malonyl-[acyl-carrier protein] -> 5-methyl-3-oxo-hexanoyl-ACP + acyl carrier protein + CO2  (cytosol)
   Genes: QAE_RS0205735 and QAE_RS0205760

16. 5-methyl-3-oxo-hexanoyl-ACPNADP+ oxidoreductase, EC 1.1.1.100
   5-methyl-3-oxo-hexanoyl-ACP + H+ + NADPH <-> 5-methyl-3-hydroxy-hexanoyl-ACP + NADP+  (cytosol)
   Genes: QAE_RS0205750 or QAE_RS0212685 or QAE_RS0200485

17. 4-methyl-3-oxo-hexanoyl-ACPmalonyl-[acyl-carrier-protein] C-acyltransferase (decarboxylating), EC 2.3.1.41
   2-methylbutanoyl-ACP,2-methylbutyryl-ACP + H+ + Malonyl-[acyl-carrier protein] -> 4-methyl-3-oxo-hexanoyl-ACP + acyl carrier protein + CO2  (cytosol)
   Genes: QAE_RS0205735 and QAE_RS0205760

18. 4-methyl-3-oxo-hexanoyl-ACPNADP+ oxidoreductase, EC 1.1.1.100
   4-methyl-3-oxo-hexanoyl-ACP + H+ + NADPH <-> 4-methyl-3-hydroxy-hexanoyl-ACP + NADP+  (cytosol)
   Genes: QAE_RS0200485 or QAE_RS0205750 or QAE_RS0212685

19. 4-methyl-pentanoyl-ACPmalonyl-[acyl-carrier-protein] C-acyltransferase (decarboxylating), EC 2.3.1.41
   4-methyl-pentanoyl-ACP + H+ + Malonyl-[acyl-carrier protein] -> 6-methyl-3-oxo-heptanoyl-ACP + acyl carrier protein + CO2  (cytosol)
   Genes: QAE_RS0205735 and QAE_RS0205760

20. 6-methyl-3-oxo-heptanoyl-ACPNADP+ oxidoreductase, EC 1.1.1.100
   6-methyl-3-oxo-heptanoyl-ACP + H+ + NADPH <-> 6-methyl-3-hydroxy-heptanoyl-ACP + NADP+  (cytosol)
   Genes: QAE_RS0200485 or QAE_RS0205750 or QAE_RS0212685

21. 4-methyl-hexanoyl-ACPmalonyl-[acyl-carrier-protein] C-acyltransferase (decarboxylating), EC 2.3.1.41
   4-methyl-hexanoyl-ACP + H+ + Malonyl-[acyl-carrier protein] -> 6-methyl-3-oxo-octanoyl-ACP + acyl carrier protein + CO2  (cytosol)
   Genes: QAE_RS0205760 and QAE_RS0205735

22. 6-methyl-3-oxo-octanoyl-ACPNADP+ oxidoreductase, EC 1.1.1.100
   6-methyl-3-oxo-octanoyl-ACP + H+ + NADPH <-> 6-methyl-3-hydroxy-octanoyl-ACP + NADP+  (cytosol)
   Genes: QAE_RS0205750 or QAE_RS0212685 or QAE_RS0200485

23. 5-methyl-hexanoyl-ACPmalonyl-[acyl-carrier-protein] C-acyltransferase (decarboxylating), EC 2.3.1.41
   5-methyl-hexanoyl-ACP + H+ + Malonyl-[acyl-carrier protein] -> 7-methyl-3-oxo-octanoyl-ACP + acyl carrier protein + CO2  (cytosol)
   Genes: QAE_RS0205735 and QAE_RS0205760

24. 7-methyl-3-oxo-octanoyl-ACPNADP+ oxidoreductase, EC 1.1.1.100
   7-methyl-3-oxo-octanoyl-ACP + H+ + NADPH <-> 7-methyl-3-hydroxy-octanoyl-ACP + NADP+  (cytosol)
   Genes: QAE_RS0200485 or QAE_RS0205750 or QAE_RS0212685

25. 6-methyl-heptanoyl-ACPmalonyl-[acyl-carrier-protein] C-acyltransferase (decarboxylating), EC 2.3.1.41
   6-methyl-heptanoyl-ACP + H+ + Malonyl-[acyl-carrier protein] -> 8-methyl-3-oxo-nonanoyl-ACP + acyl carrier protein + CO2  (cytosol)
   Genes: QAE_RS0205735 and QAE_RS0205760

26. 8-methyl-3-oxo-nonanoyl-ACPNADP+ oxidoreductase, EC 1.1.1.100
   8-methyl-3-oxo-nonanoyl-ACP + H+ + NADPH <-> 8-methyl-3-hydroxy-nonanoyl-ACP + NADP+  (cytosol)
   Genes: QAE_RS0200485 or QAE_RS0212685 or QAE_RS0205750

27. 6-methyl-octanoyl-ACPmalonyl-[acyl-carrier-protein] C-acyltransferase (decarboxylating), EC 2.3.1.41
   6-methyl-octanoyl-ACP + H+ + Malonyl-[acyl-carrier protein] -> 8-methyl-3-oxo-decanoyl-ACP + acyl carrier protein + CO2  (cytosol)
   Genes: QAE_RS0205735 and QAE_RS0205760

28. 8-methyl-3-oxo-decanoyl-ACPNADP+ oxidoreductase, EC 1.1.1.100
   8-methyl-3-oxo-decanoyl-ACP + H+ + NADPH <-> 8-methyl-3-hydroxy-decanoyl-ACP + NADP+  (cytosol)
   Genes: QAE_RS0200485 or QAE_RS0205750 or QAE_RS0212685

29. 7-methyl-octanoyl-ACPmalonyl-[acyl-carrier-protein] C-acyltransferase (decarboxylating), EC 2.3.1.41
   7-methyl-octanoyl-ACP + H+ + Malonyl-[acyl-carrier protein] -> 9-methyl-3-oxo-decanoyl-ACP + acyl carrier protein + CO2  (cytosol)
   Genes: QAE_RS0205735 and QAE_RS0205760

30. 9-methyl-3-oxo-decanoyl-ACPNADP+ oxidoreductase, EC 1.1.1.100
   9-methyl-3-oxo-decanoyl-ACP + H+ + NADPH <-> 9-methyl-3-hydroxy-decanoyl-ACP + NADP+  (cytosol)
   Genes: QAE_RS0205750 or QAE_RS0212685 or QAE_RS0200485

31. 8-methyl-decanoyl-ACPmalonyl-[acyl-carrier-protein] C-acyltransferase (decarboxylating), EC 2.3.1.41
   8-methyl-decanoyl-ACP + H+ + Malonyl-[acyl-carrier protein] -> 10-methyl-3-oxo-dodecanoyl-ACP + acyl carrier protein + CO2  (cytosol)
   Genes: QAE_RS0205760 and QAE_RS0205735

32. 10-methyl-3-oxo-dodecanoyl-ACPNADP+ oxidoreductase, EC 1.1.1.100
   10-methyl-3-oxo-dodecanoyl-ACP + H+ + NADPH <-> 10-methyl-3-hydroxy-dodecanoyl-ACP + NADP+  (cytosol)
   Genes: QAE_RS0200485 or QAE_RS0212685 or QAE_RS0205750

33. 8-methyl-nonanoyl-ACPmalonyl-[acyl-carrier-protein] C-acyltransferase (decarboxylating), EC 2.3.1.41
   8-methyl-nonanoyl-ACP + H+ + Malonyl-[acyl-carrier protein] -> 10-methyl-3-oxo-undecanoyl-ACP + acyl carrier protein + CO2  (cytosol)
   Genes: QAE_RS0205760 and QAE_RS0205735

34. 10-methyl-3-oxo-undecanoyl-ACPNADP+ oxidoreductase, EC 1.1.1.100
   10-methyl-3-oxo-undecanoyl-ACP + H+ + NADPH <-> 10-methyl-3-hydroxy-undecanoyl-ACP + NADP+  (cytosol)
   Genes: QAE_RS0200485 or QAE_RS0212685 or QAE_RS0205750

35. 9-methyl-decanoyl-ACPmalonyl-[acyl-carrier-protein] C-acyltransferase (decarboxylating), EC 2.3.1.41
   9-methyl-decanoyl-ACP + H+ + Malonyl-[acyl-carrier protein] -> 11-methyl-3-oxo-dodecanoyl-ACP + acyl carrier protein + CO2  (cytosol)
   Genes: QAE_RS0205760 and QAE_RS0205735

36. 11-methyl-3-oxo-dodecanoyl-ACPNADP+ oxidoreductase, EC 1.1.1.100
   11-methyl-3-oxo-dodecanoyl-ACP + H+ + NADPH <-> 11-methyl-3-hydroxy-dodecanoyl-ACP + NADP+  (cytosol)
   Genes: QAE_RS0205750 or QAE_RS0212685 or QAE_RS0200485

37. 3-hydroxyacyl-CoA dehydratase (3-hydroxyisobutyryl-CoA), EC 4.2.1.17
   2-Methylprop-2-enoyl-CoA + H2O -> (S)-3-Hydroxyisobutyryl-CoA  (cytosol)

38. 3-hydroxyacyl-CoA ((R)-3-hydroxybutanoyl-CoA), EC 4.2.1.55
   (R)-3-hydroxybutanoyl-CoA(4-) <-> crotonoyl-CoA(4-) + H2O  (cytosol)
   Genes: QAE_RS0204030 or QAE_RS0205205

39. 3-hydroxyacyl-CoA dehydratase (3-hydroxybutanoyl-CoA), EC 4.2.1.17
   (S)-3-hydroxybutanoyl-CoA(4-) <-> crotonoyl-CoA(4-) + H2O  (cytosol)

40. 2-Methylprop-2-enoyl-CoA (2-Methylbut-2-enoyl-CoA), EC 4.2.1.17
   2-methylcrotonoyl-CoA(4-) + H2O <-> (2S,3S)-3-hydroxy-2-methylbutanoyl-CoA(4-)  (cytosol)

41. 3-hydroxyacyl-CoA dehydrogenase (2-Methylacetoacetyl-CoA), EC 1.1.1.35
   (2S,3S)-3-hydroxy-2-methylbutanoyl-CoA(4-) + NAD+ <-> 2-methylacetoacetyl-CoA(4-) + H+ + NADH  (cytosol)

42. Fatty-Acid- Coenzyme A Ligase (Tetradecanoate), EC 6.2.1.3
   ATP + CoA + tetradecanoate (n-C14:0) -> AMP + Diphosphate + Tetradecanoyl-CoA (n-C14:0CoA)  (cytosol)
   Genes: QAE_RS0214390

43. C160 Fatty Acid Activation, EC 6.2.1.3
   ATP + CoA + Hexadecanoate (n-C16:0) -> AMP + Palmitoyl-CoA (n-C16:0CoA) + Diphosphate  (cytosol)
   Genes: QAE_RS0214390

44. Fatty-Acid- Coenzyme A Ligase (Hexadecenoate)
   ATP + CoA + Hexadecenoate (n-C16:1) <-> AMP + Hexadecenoyl-CoA (n-C16:1CoA) + Diphosphate  (cytosol)
   Genes: QAE_RS0214390

45. C180 Fatty Acid Activation, EC 6.2.1.3
   ATP + CoA + octadecanoate (n-C18:0) -> AMP + Diphosphate + Stearoyl-CoA (n-C18:0CoA)  (cytosol)
   Genes: QAE_RS0214390

46. C181 Fatty Acid Activation, EC 6.2.1.3
   ATP + CoA + octadecenoate (n-C18:1) -> AMP + Octadecenoyl-CoA (n-C18:1CoA) + Diphosphate  (cytosol)
   Genes: QAE_RS0214390

47. fatty-acid--CoA ligase (ANTEISO15), EC 6.2.1.3
   ATP + CoA + Fatty acid (Anteiso-C15:0) <-> fa4coa,Anteiso-C15:0 CoA Anteisopentadecanoyl-CoA + AMP + Diphosphate  (cytosol)
   Genes: QAE_RS0214390

48. fatty-acid--CoA ligase (ISO14), EC 6.2.1.3
   ATP + CoA + Fatty acid (Iso-C14:0) <-> AMP + fa1coa,Iso-C14:0 CoA Isotetradecanoyl-CoA + Diphosphate  (cytosol)
   Genes: QAE_RS0214390

49. fatty-acid--CoA ligase (ISO15), EC 6.2.1.3
   ATP + CoA + Fatty acid (Iso-C15:0) <-> AMP + fa3coa,Iso-C15:0 CoA Isopentadecanoyl-CoA + Diphosphate  (cytosol)
   Genes: QAE_RS0214390

50. fatty-acid--CoA ligase (ISO16), EC 6.2.1.3
   ATP + CoA + Fatty acid (iso-C16:0) <-> AMP + fa6coa,Iso-C16:0 CoA Isohexadecanoyl-CoA + Diphosphate  (cytosol)
   Genes: QAE_RS0214390

51. 3-hydroxyacyl-CoA dehydrogenase (acetoacetyl-CoA), EC 1.1.1.35
   Acetoacetyl-CoA + H+ + NADH <-> (S)-3-hydroxybutanoyl-CoA(4-) + NAD+  (cytosol)

52. b-ketoacyl synthetase (Iso-C17:0), EC 2.3.1.41
   17 H+ + Isovaleryl-CoA + 6 Malonyl-CoA + 12 NADPH -> 6 CO2 + 7 CoA + Fatty acid (Iso-C17:0) + 5 H2O + 12 NADP+  (cytosol)

53. fatty-acid--CoA ligase (ISO17), EC 6.2.1.3
   ATP + CoA + Fatty acid (Iso-C17:0) <-> AMP + fa11coa, Iso-C17:0 CoA Isoheptadecanoyl-CoA + Diphosphate  (cytosol)
   Genes: QAE_RS0214390

54. b-ketoacyl synthetase (Anteiso-C17:0), EC 2.3.1.41
   2-methylbutanoyl-CoA(4-) + 17 H+ + 6 Malonyl-CoA + 12 NADPH -> 6 CO2 + 7 CoA + Fatty acid (Anteiso-C17:0) + 5 H2O + 12 NADP+  (cytosol)

55. fatty-acid--CoA ligase (ANTEISO17), EC 6.2.1.3
   ATP + CoA + Fatty acid (Anteiso-C17:0) <-> fa12coa,Anteiso-C17:0 CoA Anteisoheptadecanoyl-CoA + AMP + Diphosphate  (cytosol)
   Genes: QAE_RS0214390

56. beta-ketoacyl-ACP synthase, EC 2.3.1.41
   Acetyl-ACP + H+ + Malonyl-[acyl-carrier protein] -> acyl carrier protein + Acetoacetyl-ACP + CO2  (cytosol)
   Genes: QAE_RS0205760 and QAE_RS0205735

57. 3-oxoacyl-[acyl-carrier-protein] reductase (n-C4:0), EC 1.1.1.100
   Acetoacetyl-ACP + H+ + NADPH <-> (3R)-3-Hydroxyacyl-[acyl-carrier protein] + NADP+  (cytosol)
   Genes: QAE_RS0212685 or QAE_RS0205750 or QAE_RS0200485

58. 3-hydroxyacyl-[acyl-carrier-protein] dehydratase (n-C4:0), EC 4.2.1.59
   (3R)-3-Hydroxyacyl-[acyl-carrier protein] -> But-2-enoyl-[acyl-carrier protein] + H2O  (cytosol)

59. enoyl-[acyl-carrier-protein] reductase (NADH) (n-C4:0), EC 1.3.1.9
   But-2-enoyl-[acyl-carrier protein] + H+ + NADH -> Butyryl-ACP (n-C4:0ACP) + NAD+  (cytosol)

60. 3-oxoacyl-[acyl-carrier-protein] synthase (n-C6:0), EC 2.3.1.41
   Butyryl-ACP (n-C4:0ACP) + H+ + Malonyl-[acyl-carrier protein] -> 3-Oxohexanoyl-[acyl-carrier protein] + acyl carrier protein + CO2  (cytosol)
   Genes: QAE_RS0205735 and QAE_RS0205760

61. 3-oxoacyl-[acyl-carrier-protein] reductase (n-C6:0), EC 1.1.1.100
   3-Oxohexanoyl-[acyl-carrier protein] + H+ + NADPH <-> (R)-3-Hydroxyhexanoyl-[acyl-carrier protein] + NADP+  (cytosol)
   Genes: QAE_RS0200485 or QAE_RS0212685 or QAE_RS0205750

62. 3-hydroxyacyl-[acyl-carrier-protein] dehydratase (n-C6:0), EC 4.2.1.59
   (R)-3-Hydroxyhexanoyl-[acyl-carrier protein] -> H2O + trans-Hex-2-enoyl-[acyl-carrier protein]  (cytosol)

63. enoyl-[acyl-carrier-protein] reductase (NADH) (n-C6:0), EC 1.3.1.9
   H+ + NADH + trans-Hex-2-enoyl-[acyl-carrier protein] -> Hexanoyl-ACP (n-C6:0ACP) + NAD+  (cytosol)

64. 3-oxoacyl-[acyl-carrier-protein] synthase (n-C8:0), EC 2.3.1.41
   H+ + Hexanoyl-ACP (n-C6:0ACP) + Malonyl-[acyl-carrier protein] -> 3-Oxooctanoyl-[acyl-carrier protein] + acyl carrier protein + CO2  (cytosol)
   Genes: QAE_RS0205735 and QAE_RS0205760

65. 3-oxoacyl-[acyl-carrier-protein] reductase (n-C8:0), EC 1.1.1.100
   3-Oxooctanoyl-[acyl-carrier protein] + H+ + NADPH <-> (R)-3-Hydroxyoctanoyl-[acyl-carrier protein] + NADP+  (cytosol)
   Genes: QAE_RS0200485 or QAE_RS0212685 or QAE_RS0205750

66. 3-hydroxyacyl-[acyl-carrier-protein] dehydratase (n-C8:0), EC 4.2.1.59
   (R)-3-Hydroxyoctanoyl-[acyl-carrier protein] -> H2O + trans-Oct-2-enoyl-[acyl-carrier protein]  (cytosol)

67. enoyl-[acyl-carrier-protein] reductase (NADH) (n-C8:0), EC 1.3.1.9
   H+ + NADH + trans-Oct-2-enoyl-[acyl-carrier protein] -> NAD+ + Octanoyl-ACP (n-C8:0ACP)  (cytosol)

68. 3-oxoacyl-[acyl-carrier-protein] synthase (n-C10:0), EC 2.3.1.41
   H+ + Malonyl-[acyl-carrier protein] + Octanoyl-ACP (n-C8:0ACP) -> 3-Oxodecanoyl-[acyl-carrier protein] + acyl carrier protein + CO2  (cytosol)
   Genes: QAE_RS0205735 and QAE_RS0205760

69. 3-oxoacyl-[acyl-carrier-protein] reductase (n-C10:0), EC 1.1.1.100
   3-Oxodecanoyl-[acyl-carrier protein] + H+ + NADPH <-> (R)-3-Hydroxydecanoyl-[acyl-carrier protein] + NADP+  (cytosol)
   Genes: QAE_RS0200485 or QAE_RS0205750 or QAE_RS0212685

70. 3-hydroxyacyl-[acyl-carrier-protein] dehydratase (n-C10:0), EC 4.2.1.59
   (R)-3-Hydroxydecanoyl-[acyl-carrier protein] -> H2O + trans-Dec-2-enoyl-[acyl-carrier protein]  (cytosol)

71. enoyl-[acyl-carrier-protein] reductase (NADH) (n-C10:0), EC 1.3.1.9
   H+ + NADH + trans-Dec-2-enoyl-[acyl-carrier protein] -> Decanoyl-ACP (n-C10:0ACP) + NAD+  (cytosol)

72. 3-oxoacyl-[acyl-carrier-protein] synthase (n-C12:0), EC 2.3.1.41
   Decanoyl-ACP (n-C10:0ACP) + H+ + Malonyl-[acyl-carrier protein] -> 3-Oxododecanoyl-[acyl-carrier protein] + acyl carrier protein + CO2  (cytosol)
   Genes: QAE_RS0205760 and QAE_RS0205735

73. 3-oxoacyl-[acyl-carrier-protein] reductase (n-C12:0), EC 1.1.1.100
   3-Oxododecanoyl-[acyl-carrier protein] + H+ + NADPH <-> (R)-3-Hydroxydodecanoyl-[acyl-carrier protein] + NADP+  (cytosol)
   Genes: QAE_RS0212685 or QAE_RS0205750 or QAE_RS0200485

74. 3-hydroxyacyl-[acyl-carrier-protein] dehydratase (n-C12:0), EC 4.2.1.59
   (R)-3-Hydroxydodecanoyl-[acyl-carrier protein] -> H2O + trans-Dodec-2-enoyl-[acyl-carrier protein]  (cytosol)

75. enoyl-[acyl-carrier-protein] reductase (NADH) (n-C12:0), EC 1.3.1.9
   H+ + NADH + trans-Dodec-2-enoyl-[acyl-carrier protein] -> Dodecanoyl-ACP (n-C12:0ACP) + NAD+  (cytosol)

76. 3-oxoacyl-[acyl-carrier-protein] synthase (n-C14:0), EC 2.3.1.41
   Dodecanoyl-ACP (n-C12:0ACP) + H+ + Malonyl-[acyl-carrier protein] -> 3-Oxotetradecanoyl-[acyl-carrier protein] + acyl carrier protein + CO2  (cytosol)
   Genes: QAE_RS0205735 and QAE_RS0205760

77. 3-oxoacyl-[acyl-carrier-protein] reductase (n-C14:0), EC 1.1.1.100
   3-Oxotetradecanoyl-[acyl-carrier protein] + H+ + NADPH <-> (R)-3-Hydroxytetradecanoyl-[acyl-carrier protein] + NADP+  (cytosol)
   Genes: QAE_RS0200485 or QAE_RS0205750 or QAE_RS0212685

78. 3-hydroxyacyl-[acyl-carrier-protein] dehydratase (n-C14:0), EC 4.2.1.59
   (R)-3-Hydroxytetradecanoyl-[acyl-carrier protein] -> H2O + trans-Tetradec-2-enoyl-[acyl-carrier protein]  (cytosol)

79. enoyl-[acyl-carrier-protein] reductase (NADH) (n-C14:0), EC 1.3.1.9
   H+ + NADH + trans-Tetradec-2-enoyl-[acyl-carrier protein] -> Myristoyl-ACP (n-C14:0ACP) + NAD+  (cytosol)

80. 3-oxoacyl-[acyl-carrier-protein] synthase (n-C16:0), EC 2.3.1.41
   H+ + Malonyl-[acyl-carrier protein] + Myristoyl-ACP (n-C14:0ACP) -> 3-Oxohexadecanoyl-[acyl-carrier protein] + acyl carrier protein + CO2  (cytosol)
   Genes: QAE_RS0205760 and QAE_RS0205735

81. 3-oxoacyl-[acyl-carrier-protein] reductase (n-C16:0), EC 1.1.1.100
   3-Oxohexadecanoyl-[acyl-carrier protein] + H+ + NADPH <-> R-3-hydroxypalmitoyl-[acyl-carrier protein] + NADP+  (cytosol)
   Genes: QAE_RS0200485 or QAE_RS0205750 or QAE_RS0212685

82. 3-hydroxyacyl-[acyl-carrier-protein] dehydratase (n-C16:0), EC 4.2.1.59
   R-3-hydroxypalmitoyl-[acyl-carrier protein] -> H2O + trans-Hexadec-2-enoyl-[acyl-carrier protein]  (cytosol)

83. enoyl-[acyl-carrier-protein] reductase (NADH) (n-C16:0), EC 1.3.1.9
   H+ + NADH + trans-Hexadec-2-enoyl-[acyl-carrier protein] -> NAD+ + Palmitoyl-ACP (n-C16:0ACP)  (cytosol)

84. 3-oxoacyl-[acyl-carrier-protein] synthase (n-C18:0), EC 2.3.1.41
   H+ + Malonyl-[acyl-carrier protein] + Palmitoyl-ACP (n-C16:0ACP) -> 3-Oxooctadecanoyl-[acyl-carrier protein] + acyl carrier protein + CO2  (cytosol)
   Genes: QAE_RS0205760 and QAE_RS0205735

85. 3-oxoacyl-[acyl-carrier-protein] reductase (n-C18:0), EC 1.1.1.100
   3-Oxooctadecanoyl-[acyl-carrier protein] + H+ + NADPH <-> (R)-3-Hydroxyoctadecanoyl-[acyl-carrier protein] + NADP+  (cytosol)
   Genes: QAE_RS0200485 or QAE_RS0205750 or QAE_RS0212685

86. 3-hydroxyacyl-[acyl-carrier-protein] dehydratase (n-C18:0), EC 4.2.1.59
   (R)-3-Hydroxyoctadecanoyl-[acyl-carrier protein] -> H2O + trans-octadec-2-enoyl-[acyl-carrier protein]  (cytosol)

87. enoyl-[acyl-carrier-protein] reductase (NADH) (n-C18:0), EC 1.3.1.9
   H+ + NADH + trans-octadec-2-enoyl-[acyl-carrier protein] -> NAD+ + Octadecanoyl-ACP (n-C18:0ACP)  (cytosol)